Path2Models BMID000000140741: Biosynthesis of ansamycins
Organism: Dehalococcoides sp. (strain CBDB1)
1 reaction and 1 gene.
The model assigns no subsystems; reactions are grouped by the KEGG pathway of their KEGG reaction, so a group may be only a fragment of its pathway. Arrows are two-way because the pipeline did not curate directions.

1. sedoheptulose-7-phosphate:D-glyceraldehyde-3-phosphate glycolaldehydetransferase (MNXR60191_i), EC 2.2.1.-, 2.2.1.1
   sedoheptulose 7-phosphate(2-) + 1-deoxy-1-imino-D-erythrose 4-phosphate <-> 3-amino-3-deoxy-D-fructose 6-phosphate + D-ribose 5-phosphate  (intracellular)
   Genes: cbdb_A629
   KEGG R06590